AGORA2 Enterococcus faecium LCT EF90: genome-scale metabolic model of Enterococcus faecium LCT EF90 (version 2.01)
AGORA2 reconstructs the metabolism of human-associated microbes: drafts from KBase/ModelSEED refined with the DEMETER pipeline (Heinken et al. 2023, PMID 36658342).

The model has 1377 reactions, 1334 metabolites and 1113 genes. Metabolites by compartment: cytosol 1178, extracellular space 156.

Subsystems (reactions, genes):
- Exchange/demand reaction: 168, 128
- Transport, extracellular: 162, 222
- Glycerophospholipid metabolism: 133, 53
- Fatty acid synthesis: 90, 5
- Cell wall biosynthesis: 67, 45
- Nucleotide interconversion: 64, 55
- Xenobiotics metabolism: 36, 35
- Glycolysis/gluconeogenesis: 31, 72
- Pentose phosphate pathway: 26, 43
- Pentose and glucuronate interconversions: 24, 35
- Pyruvate metabolism: 23, 36
- Fructose and mannose metabolism: 22, 43
- Folate metabolism: 21, 24
- Pyrimidine synthesis: 21, 17
- Ubiquinone and other terpenoid-quinone biosynthesis: 19, 1
- Starch and sucrose metabolism: 19, 26
- Methionine and cysteine metabolism: 18, 30
- Peptide metabolism: 18, 3
- Arginine and proline metabolism: 16, 21
- Flavonoid, isoflavonoid, and polyphenol metabolism: 16, 16
- Aminosugar metabolism: 15, 21
- Pyrimidine catabolism: 13, 18
- Purine catabolism: 13, 19
- Galactose metabolism: 13, 26
- NAD metabolism: 13, 16
- Plant polysaccharide degradation: 12, 20
- Reactions with no subsystem: 12, 15
- Purine synthesis: 11, 13
- Miscellaneous: 11, 17
- Phenylalanine metabolism: 11, 14
- CoA synthesis: 10, 11
- Glycine, serine, alanine, and threonine metabolism: 10, 15
- Lysine metabolism: 9, 11
- Vitamin B12 metabolism: 9, 3
- Valine, leucine, and isoleucine metabolism: 9, 6
- Terpenoid backbone biosynthesis: 9, 10
- Propanoate metabolism: 8, 14
- Glutathione metabolism: 8, 12
- Tyrosine metabolism: 7, 15
- Alanine and aspartate metabolism: 7, 8
- Glutamate metabolism: 7, 10
- Bile acid metabolism: 7, 7
- Squalene and cholesterol synthesis: 7, 16
- Thiamine metabolism: 7, 14
- Sulfur metabolism: 6, 13
- N-glycan degradation: 6, 11
- Cholesterol metabolism: 6, 6
- Citric acid cycle: 6, 8
- Sphingolipid metabolism: 5, 9
- Vitamin A metabolism: 5, 8
- Nucleotide sugar metabolism: 5, 12
- Vitamin B2 metabolism: 5, 9
- Glyoxylate and dicarboxylate metabolism: 5, 5
- O-glycan degradation: 5, 7
- Inositol phosphate metabolism: 5, 7
- Beta-alanine metabolism: 4, 11
- Tryptophan metabolism: 4, 3
- Nucleotide salvage pathway: 4, 8
- Drug metabolism: 4, 3
- Urea cycle: 4, 5
- Vitamin B6 metabolism: 4, 6
- Selenoamino acid metabolism: 4, 7
- Others: 4, 11
- Fatty acid oxidation: 3, 6
- Ascorbate and aldarate metabolism: 3, 4
- Biotin metabolism: 3, 5
- Lipopolysaccharide biosynthesis: 3, 5
- ROS detoxification: 3, 3
- Chlorocyclohexane and chlorobenzene degradation: 2, 2
- Benzoate degradation: 2, 3
- Butanoate metabolism: 2, 2
- Aminobenzoate degradation: 2, 3
- Atrazine degradation: 2, 4
- C5-branched dibasic acid metabolism: 2, 3
- Histidine metabolism: 2, 2
- Geraniol degradation: 2, 4
- Histone phosphorylation: 2, 5
- Limonene and pinene degradation: 2, 2
- Unassigned: 2, 5
- Phosphonate and phosphinate metabolism: 1, 1
- Toluene degradation: 1, 1
- Heme synthesis: 1, 1
- Heparan sulfate degradation: 1, 3
- tRNA Charging: 1, 1
- Glycosphingolipid metabolism: 1, 3
- Arachidonic acid metabolism: 1, 1
- Biosynthesis of siderophore group nonribosomal peptides: 1, 2
- Primary amine metabolism: 1, 1
- Cyanoamino acid metabolism: 1, 2
- Aminophosphonate metabolism: 1, 2
- Oxidative phosphorylation: 1, 2
- Porphyrin and chlorophyll metabolism: 1, 2
- Lipoate metabolism: 1, 1
- Taurine and hypotaurine metabolism: 1, 1
- CoA catabolism: 1, 1
- Bile acid synthesis: 1, 4